One subsystem of Generic genome-scale metabolic model of Homo sapiens (QuantitativeBiology/ai-hackathon-humangem), a genome-scale metabolic model of Homo sapiens: 5 reactions and 11 genes.

1. dihydrolipoamide dehydrogenase (lipoic acid), EC 1.8.1.4
   H+ + lipoic acid + NADH <=> dihydrolipoate + NAD+  (cytosol)
   Genes: DLD

2. protein N6-(dihydrolipoyl)lysine:NAD+ oxidoreductase, EC 1.8.1.4
   [protein]-N6-(lipoyl)lysine + H+ + NADH <=> [protein]-N6-(dihydrolipoyl)lysine + NAD+  (mitochondria)
   Genes: DLD

3. lipoyl transfer from H protein to E2 (LIPT1), EC 2.3.1.200
   [protein]-N6-(lipoyl)lysine + NH3 => lipoamide + [glycine cleavage system H protein]-L-lysine  (mitochondria)
   Genes: LIPT1
   Evidence: PMID 29987032

4. octanoyl-[acp]:protein N6-octanoyltransferase, EC 2.3.1.181
   octanoyl-[ACP] + [glycine cleavage system H protein]-L-lysine => [protein]-N6-(octanoyl)lysine + mitoACP  (mitochondria)
   Genes: NDUFAB1 and GCSH and LIPT2
   Evidence: PMID 24777537, 28757203

5. lipoyl synthase, EC 2.8.1.8
   [protein]-N6-(octanoyl)lysine + 3 H+ + NADPH + 2 SAM + 4Fe4S iron-sulfur cluster => [protein]-N6-(dihydrolipoyl)lysine + 2 5-deoxyadenosine + 4 Fe2+ + 2 H2S + 2 methionine + NADP+  (mitochondria)
   Genes: (LIAS and FDX1 and GCSH and FDXR and ISCA1) or (LIAS and FDX1 and GCSH and FDXR and ISCA2) or (LIAS and FDX1 and GCSH and FDXR and NFU1)
   Evidence: PMID 24777537, 31493409, 36281303, 37453661

Genes: DLD, NDUFAB1, GCSH, LIPT2, LIAS, FDX1, FDXR, ISCA1, ISCA2, NFU1, LIPT1

Subsystem: Lipoic acid metabolism